Glycine, serine and threonine metabolism in an organism or community that the file does not name
Subsystem of GCF_964063755.1_Latilactobacillus_sakei_CIRM-BIA1912_protein_gapfilled_noO2_appliedMedium (Shinzen31/content), a genome-scale metabolic model of an organism or community that the file does not name. It holds 5 reactions and 9 genes.
The model file names no subsystems; reactions are grouped by the subsystem or pathway that their identifiers have in BiGG, VMH, KEGG or MetaCyc, so a group may be only a fragment of its pathway.

reaction | equation | compartment | EC | gene rule | PMID
rxn01102_c0: ATP:(R)-glycerate 3-phosphotransferase | Glycerate + ATP -> 3-Phosphoglycerate + ADP + H+ | cytosol | 2.7.1.31 | WP_056948350.1 | -
rxn00737_c0: L-threonine ammonia-lyase (2-oxobutanoate-forming) | L-Threonine -> 2-Oxobutyrate + NH3 | cytosol | 4.3.1.19 | WP_011374281.1 | -
rxn00692_c0: 5,10-Methylenetetrahydrofolate:glycine hydroxymethyltransferase | 5-10-Methylenetetrahydrofolate + H2O + Glycine <-> L-Serine + Tetrahydrofolate | cytosol | 2.1.2.1 | WP_056947858.1 | -
rxn00165_c0: L-serine ammonia-lyase | L-Serine -> NH3 + Pyruvate | cytosol | 4.2.1.13, 4.3.1.17, 4.3.1.19 | (WP_056947750.1 and WP_011374027.1) or WP_011374281.1 | -
rxn10770_c0: choline dehydrogenase | NAD + Choline <-> Betaine aldehyde + NADH + H+ | cytosol | 1.1.1.1 | WP_056947669.1 or WP_099947615.1 or WP_099947755.1 or WP_056948797.1 | -